One subsystem of blankName (saracardoso/Metabolic_Models), a genome-scale metabolic model of Homo sapiens: 62 reactions and 8 genes.

- H2O + propanoyl-CoA -> CoA + H+ + propanoate in the cytosol. MAR00154 (EC 3.1.2.2), encoded by ACOT7 or ACOT2 or ACOT9 or BAAT or ACOT4 or ACOT1 or ACOT6. PMID 11013297, 11013297. Closed in the default model.
- H2O + lauroyl-CoA -> CoA + H+ + lauric acid in the cytosol. MAR00189 (EC 3.1.2.2), encoded by ACOT7 or ACOT2 or BAAT or ACOT4 or ACOT1 or ACOT6. Closed in the default model.
- H2O + tridecanoyl-CoA -> CoA + H+ + tridecylic acid in the cytosol. MAR00193 (EC 3.1.2.2), encoded by ACOT7 or ACOT2 or BAAT or ACOT4 or ACOT1 or ACOT6. Closed in the default model.
- H2O + myristoyl-CoA -> CoA + H+ + myristic acid in the cytosol. MAR00197 (EC 3.1.2.2), encoded by ACOT7 or ACOT2 or BAAT or ACOT4 or ACOT1 or ACOT6. Closed in the default model.
- (9E)-tetradecenoyl-CoA + H2O -> (9E)-tetradecenoic acid + CoA + H+ in the cytosol. MAR00201 (EC 3.1.2.2), encoded by ACOT7 or ACOT2 or BAAT or ACOT4 or ACOT1 or ACOT6. Closed in the default model.
- (7Z)-tetradecenoyl-CoA + H2O -> (7Z)-tetradecenoic acid + CoA + H+ in the cytosol. MAR00206 (EC 3.1.2.2), encoded by ACOT7 or ACOT2 or BAAT or ACOT4 or ACOT1 or ACOT6. Closed in the default model.
- 5-tetradecenoyl-CoA + H2O -> CoA + H+ + physeteric acid in the cytosol. MAR00210 (EC 3.1.2.2), encoded by ACOT7 or ACOT2 or BAAT or ACOT4 or ACOT1 or ACOT6. Closed in the default model.
- H2O + pentadecanoyl-CoA -> CoA + H+ + pentadecylic acid in the cytosol. MAR00214 (EC 3.1.2.2), encoded by ACOT7 or ACOT2 or BAAT or ACOT4 or ACOT1 or ACOT6. Closed in the default model.
- H2O + palmitoyl-CoA -> CoA + H+ + palmitate in the cytosol. MAR00223 (EC 3.1.2.2), encoded by ACOT7 or ACOT2 or BAAT or ACOT4 or ACOT1 or ACOT6. Closed in the default model.
- H2O + palmitoleoyl-CoA -> CoA + H+ + palmitolate in the cytosol. MAR00230 (EC 3.1.2.2), encoded by ACOT7 or ACOT2 or BAAT or ACOT4 or ACOT1 or ACOT6. Closed in the default model.
- 7-hexadecenoyl-CoA + H2O -> 7-palmitoleic acid + CoA + H+ in the cytosol. MAR00234 (EC 3.1.2.2), encoded by ACOT7 or ACOT2 or BAAT or ACOT4 or ACOT1 or ACOT6. Closed in the default model.
- H2O + heptadecanoyl-CoA -> CoA + H+ + margaric acid in the cytosol. MAR00238 (EC 3.1.2.2), encoded by ACOT7 or ACOT2 or BAAT or ACOT4 or ACOT1 or ACOT6. Closed in the default model.
- (10Z)-heptadecenoyl-CoA + H2O -> (10Z)-heptadecenoic acid + CoA + H+ in the cytosol. MAR00242 (EC 3.1.2.2), encoded by ACOT7 or ACOT2 or BAAT or ACOT4 or ACOT1 or ACOT6. Closed in the default model.
- 9-heptadecenoyl-CoA + H2O -> 9-heptadecylenic acid + CoA + H+ in the cytosol. MAR00246 (EC 3.1.2.2), encoded by ACOT7 or ACOT2 or BAAT or ACOT4 or ACOT1 or ACOT6. Closed in the default model.
- H2O + stearoyl-CoA -> CoA + H+ + stearate in the cytosol. MAR00250 (EC 3.1.2.2), encoded by ACOT7 or ACOT2 or BAAT or ACOT4 or ACOT1 or ACOT6. PMID 10092594, 9153233, 16103133, 16940157, 16103133, 16940157, 10578051, 16103133, 16940157, 16103133, 16940157, 16103133, 16940157, 16940157. Closed in the default model.
- (13Z)-octadecenoyl-CoA + H2O -> (13Z)-octadecenoic acid + CoA + H+ in the cytosol. MAR00256 (EC 3.1.2.2), encoded by ACOT7 or ACOT2 or BAAT or ACOT4 or ACOT1 or ACOT6. Closed in the default model.
- cis-vaccenoyl-CoA + H2O -> cis-vaccenic acid + CoA + H+ in the cytosol. MAR00260 (EC 3.1.2.2), encoded by ACOT7 or ACOT2 or BAAT or ACOT4 or ACOT1 or ACOT6. Closed in the default model.
- H2O + oleoyl-CoA -> CoA + H+ + oleate in the cytosol. MAR00264 (EC 3.1.2.2), encoded by ACOT7 or ACOT2 or BAAT or ACOT4 or ACOT1 or ACOT6.
- (9E)-octadecenoyl-CoA + H2O -> CoA + elaidate + H+ in the cytosol. MAR00268 (EC 3.1.2.2), encoded by ACOT7 or ACOT2 or BAAT or ACOT4 or ACOT1 or ACOT6. Closed in the default model.
- (7Z)-octadecenoyl-CoA + H2O -> (7Z)-octadecenoic acid + CoA + H+ in the cytosol. MAR00272 (EC 3.1.2.2), encoded by ACOT7 or ACOT2 or BAAT or ACOT4 or ACOT1 or ACOT6. Closed in the default model.
- (6Z,9Z)-octadecadienoyl-CoA + H2O -> (6Z,9Z)-octadecadienoic acid + CoA + H+ in the cytosol. MAR00276 (EC 3.1.2.2), encoded by ACOT7 or ACOT2 or BAAT or ACOT4 or ACOT1 or ACOT6. Closed in the default model.
- H2O + nonadecanoyl-CoA -> CoA + H+ + nonadecylic acid in the cytosol. MAR00280 (EC 3.1.2.2), encoded by ACOT7 or ACOT2 or BAAT or ACOT4 or ACOT1 or ACOT6. Closed in the default model.
- eicosanoyl-CoA + H2O -> CoA + eicosanoate + H+ in the cytosol. MAR00284 (EC 3.1.2.2), encoded by ACOT7 or ACOT2 or BAAT or ACOT4 or ACOT1 or ACOT6. PMID 10092594, 9153233, 16103133, 16940157, 16103133, 16940157, 10578051, 16103133, 16940157, 16103133, 16940157, 16103133, 16940157, 16940157. Closed in the default model.
- (13Z)-eicosenoyl-CoA + H2O -> (13Z)-eicosenoic acid + CoA + H+ in the cytosol. MAR00290 (EC 3.1.2.2), encoded by ACOT7 or ACOT2 or BAAT or ACOT4 or ACOT1 or ACOT6. Closed in the default model.
- (11Z)-eicosenoyl-CoA + H2O -> cis-gondoic acid + CoA + H+ in the cytosol. MAR00294 (EC 3.1.2.2), encoded by ACOT7 or ACOT2 or BAAT or ACOT4 or ACOT1 or ACOT6. Closed in the default model.
- 9-eicosenoyl-CoA + H2O -> 9-eicosenoic acid + CoA + H+ in the cytosol. MAR00298 (EC 3.1.2.2), encoded by ACOT7 or ACOT2 or BAAT or ACOT4 or ACOT1 or ACOT6. Closed in the default model.
- (8Z,11Z)-eicosadienoyl-CoA + H2O -> 8,11-eicosadienoic acid + CoA + H+ in the cytosol. MAR00302 (EC 3.1.2.2), encoded by ACOT7 or ACOT2 or BAAT or ACOT4 or ACOT1 or ACOT6. Closed in the default model.
- (5Z,8Z,11Z)-eicosatrienoyl-CoA + H2O -> CoA + H+ + mead acid in the cytosol. MAR00306 (EC 3.1.2.2), encoded by ACOT7 or ACOT2 or BAAT or ACOT4 or ACOT1 or ACOT6. Closed in the default model.
- H2O + heneicosanoyl-CoA -> CoA + H+ + henicosanoic acid in the cytosol. MAR00310 (EC 3.1.2.2), encoded by ACOT7 or ACOT2 or BAAT or ACOT4 or ACOT1 or ACOT6. Closed in the default model.
- docosanoyl-CoA + H2O -> behenic acid + CoA + H+ in the cytosol. MAR00314 (EC 3.1.2.2), encoded by ACOT7 or ACOT2 or BAAT or ACOT4 or ACOT1 or ACOT6. PMID 10092594, 9153233, 16103133, 16940157, 16103133, 16940157, 10578051, 16103133, 16940157, 16103133, 16940157, 16103133, 16940157, 16940157. Closed in the default model.
- (13Z)-docosenoyl-CoA + H2O -> cis-erucic acid + CoA + H+ in the cytosol. MAR00320 (EC 3.1.2.2), encoded by ACOT7 or ACOT2 or BAAT or ACOT4 or ACOT1 or ACOT6. Closed in the default model.
- (11Z)-docosenoyl-CoA + H2O -> cis-cetoleic acid + CoA + H+ in the cytosol. MAR00324 (EC 3.1.2.2), encoded by ACOT7 or ACOT2 or BAAT or ACOT4 or ACOT1 or ACOT6. Closed in the default model.
- H2O + tricosanoyl-CoA -> CoA + H+ + tricosanoic acid in the cytosol. MAR00328 (EC 3.1.2.2), encoded by ACOT7 or ACOT2 or BAAT or ACOT4 or ACOT1 or ACOT6. Closed in the default model.
- H2O + tetracosanoyl-CoA -> CoA + H+ + lignocerate in the cytosol. MAR00332 (EC 3.1.2.2), encoded by ACOT7 or ACOT2 or BAAT or ACOT4 or ACOT1 or ACOT6. PMID 10092594, 9153233, 16103133, 16940157, 16103133, 16940157, 10578051, 16103133, 16940157, 16103133, 16940157, 16103133, 16940157, 16940157. Closed in the default model.
- (15Z)-tetracosenoyl-CoA + H2O -> CoA + H+ + nervonic acid in the cytosol. MAR00338 (EC 3.1.2.2), encoded by ACOT7 or ACOT2 or BAAT or ACOT4 or ACOT1 or ACOT6. Closed in the default model.
- H2O + hexacosanoyl-CoA -> cerotic acid + CoA + H+ in the cytosol. MAR00342 (EC 3.1.2.2), encoded by ACOT7 or ACOT2 or BAAT or ACOT4 or ACOT1 or ACOT6. Closed in the default model.
- H2O + hexacosenoyl-CoA -> CoA + H+ + ximenic acid in the cytosol. MAR00346 (EC 3.1.2.2), encoded by ACOT7 or ACOT2 or BAAT or ACOT4 or ACOT1 or ACOT6. Closed in the default model.
- H2O + linolenoyl-CoA -> CoA + H+ + linolenate in the cytosol. MAR00350 (EC 3.1.2.2), encoded by ACOT7 or ACOT2 or BAAT or ACOT4 or ACOT1 or ACOT6. Closed in the default model.
- (6Z,9Z,12Z,15Z)-octadecatetraenoyl-CoA + H2O -> CoA + H+ + stearidonic acid in the cytosol. MAR00354 (EC 3.1.2.2), encoded by ACOT7 or ACOT2 or BAAT or ACOT4 or ACOT1 or ACOT6. Closed in the default model.
- (8Z,11Z,14Z,17Z)-eicosatetraenoyl-CoA + H2O -> CoA + H+ + omega-3-arachidonic acid in the cytosol. MAR00358 (EC 3.1.2.2), encoded by ACOT7 or ACOT2 or BAAT or ACOT4 or ACOT1 or ACOT6. Closed in the default model.
- (5Z,8Z,11Z,14Z,17Z)-eicosapentaenoyl-CoA + H2O -> CoA + EPA + H+ in the cytosol. MAR00362 (EC 3.1.2.2), encoded by ACOT7 or ACOT2 or BAAT or ACOT4 or ACOT1 or ACOT6. Closed in the default model.
- (7Z,10Z,13Z,16Z,19Z)-docosapentaenoyl-CoA + H2O -> CoA + DPA + H+ in the cytosol. MAR00366 (EC 3.1.2.2), encoded by ACOT7 or ACOT2 or BAAT or ACOT4 or ACOT1 or ACOT6. Closed in the default model.
- (9Z,12Z,15Z,18Z,21Z)-tetracosapentaenoyl-CoA + H2O -> (9Z,12Z,15Z,18Z,21Z)-TPA + CoA + H+ in the cytosol. MAR00370 (EC 3.1.2.2), encoded by ACOT7 or ACOT2 or BAAT or ACOT4 or ACOT1 or ACOT6. Closed in the default model.
- (6Z,9Z,12Z,15Z,18Z,21Z)-tetracosahexaenoyl-CoA + H2O -> (6Z,9Z,12Z,15Z,18Z,21Z)-THA + CoA + H+ in the cytosol. MAR00374 (EC 3.1.2.2), encoded by ACOT7 or ACOT2 or BAAT or ACOT4 or ACOT1 or ACOT6. Closed in the default model.
- (4Z,7Z,10Z,13Z,16Z,19Z)-docosahexaenoyl-CoA + H2O -> CoA + DHA + H+ in the cytosol. MAR00378 (EC 3.1.2.2), encoded by ACOT7 or ACOT2 or BAAT or ACOT4 or ACOT1 or ACOT6. Closed in the default model.
- (11Z,14Z,17Z)-eicosatrienoyl-CoA + H2O -> (11Z,14Z,17Z)-eicosatrienoic acid + CoA + H+ in the cytosol. MAR00382 (EC 3.1.2.2), encoded by ACOT7 or ACOT2 or BAAT or ACOT4 or ACOT1 or ACOT6. Closed in the default model.
- 13,16,19-docosatrienoyl-CoA + H2O -> 13,16,19-docosatrienoic acid + CoA + H+ in the cytosol. MAR00386 (EC 3.1.2.2), encoded by ACOT7 or ACOT2 or BAAT or ACOT4 or ACOT1 or ACOT6. Closed in the default model.
- 10,13,16,19-docosatetraenoyl-CoA + H2O -> 10,13,16,19-docosatetraenoic acid + CoA + H+ in the cytosol. MAR00390 (EC 3.1.2.2), encoded by ACOT7 or ACOT2 or BAAT or ACOT4 or ACOT1 or ACOT6. Closed in the default model.
- 12,15,18,21-tetracosatetraenoyl-CoA + H2O -> 12,15,18,21-tetracosatetraenoic acid + CoA + H+ in the cytosol. MAR00394 (EC 3.1.2.2), encoded by ACOT7 or ACOT2 or BAAT or ACOT4 or ACOT1 or ACOT6. Closed in the default model.
- H2O + linoleoyl-CoA -> CoA + H+ + linoleate in the cytosol. MAR00398 (EC 3.1.2.2), encoded by ACOT7 or ACOT2 or BAAT or ACOT4 or ACOT1 or ACOT6. Closed in the default model.
- gamma-linolenoyl-CoA + H2O -> CoA + gamma-linolenate + H+ in the cytosol. MAR00402 (EC 3.1.2.2), encoded by ACOT7 or ACOT2 or BAAT or ACOT4 or ACOT1 or ACOT6. Closed in the default model.
- dihomo-gamma-linolenoyl-CoA + H2O -> CoA + dihomo-gamma-linolenate + H+ in the cytosol. MAR00406 (EC 3.1.2.2), encoded by ACOT7 or ACOT2 or BAAT or ACOT4 or ACOT1 or ACOT6. Closed in the default model.
- arachidonyl-CoA + H2O -> arachidonate + CoA + H+ in the cytosol. MAR00410 (EC 3.1.2.2), encoded by ACOT7 or ACOT2 or BAAT or ACOT4 or ACOT1 or ACOT6. Closed in the default model.
- (7Z,10Z,13Z,16Z)-docosatetraenoyl-CoA + H2O -> adrenic acid + CoA + H+ in the cytosol. MAR00414 (EC 3.1.2.2), encoded by ACOT7 or ACOT2 or BAAT or ACOT4 or ACOT1 or ACOT6. Closed in the default model.
- (9Z,12Z,15Z,18Z)-tetracosatetraenoyl-CoA + H2O -> (9Z,12Z,15Z,18Z)-TTA + CoA + H+ in the cytosol. MAR00418 (EC 3.1.2.2), encoded by ACOT7 or ACOT2 or BAAT or ACOT4 or ACOT1 or ACOT6. Closed in the default model.
- (6Z,9Z,12Z,15Z,18Z)-tetracosapentaenoyl-CoA + H2O -> (6Z,9Z,12Z,15Z,18Z)-TPA + CoA + H+ in the cytosol. MAR00422 (EC 3.1.2.2), encoded by ACOT7 or ACOT2 or BAAT or ACOT4 or ACOT1 or ACOT6. Closed in the default model.
- (4Z,7Z,10Z,13Z,16Z)-docosapentaenoyl-CoA + H2O -> (4Z,7Z,10Z,13Z,16Z)-DPA + CoA + H+ in the cytosol. MAR00426 (EC 3.1.2.2), encoded by ACOT7 or ACOT2 or BAAT or ACOT4 or ACOT1 or ACOT6. Closed in the default model.
- (11Z,14Z)-eicosadienoyl-CoA + H2O -> (11Z,14Z)-eicosadienoic acid + CoA + H+ in the cytosol. MAR00430 (EC 3.1.2.2), encoded by ACOT7 or ACOT2 or BAAT or ACOT4 or ACOT1 or ACOT6. Closed in the default model.
- (13Z,16Z)-docosadienoyl-CoA + H2O -> (13Z,16Z)-docosadienoic acid + CoA + H+ in the cytosol. MAR00434 (EC 3.1.2.2), encoded by ACOT7 or ACOT2 or BAAT or ACOT4 or ACOT1 or ACOT6. Closed in the default model.
- 10,13,16-docosatrienoyl-CoA + H2O -> 10,13,16-docosatriynoic acid + CoA + H+ in the cytosol. MAR00438 (EC 3.1.2.2), encoded by ACOT7 or ACOT2 or BAAT or ACOT4 or ACOT1 or ACOT6. Closed in the default model.
- acetyl-CoA + H2O -> acetate + CoA + H+ in the peroxisome. MAR03475 (EC 3.1.2.27), encoded by ACOT8. PMID 10092594, 16756494. Closed in the default model.
- formyl-CoA + H2O -> CoA + formate + H+ in the cytosol. MAR03477, no gene assigned. PMID 9166898.

Subsystem: Acyl-CoA hydrolysis